Valine, leucine and isoleucine degradation in Aeromonas veronii (metagenomic species pangenome msp_0368c)
Subsystem of Gut microbiome atlas model msp_0368c, a genome-scale metabolic model of Aeromonas veronii (metagenomic species pangenome msp_0368c). It holds 13 reactions.
The model file names no subsystems; reactions are grouped by the subsystem or pathway that their identifiers have in BiGG, VMH, KEGG or MetaCyc, so a group may be only a fragment of its pathway.

reaction | equation | compartment | EC | gene rule | PMID
rxn00676: Propanoyl-CoA:acetyl-CoA C-acyltransferase | CoA + 2-Methylacetoacetyl-CoA -> Acetyl-CoA + Propionyl-CoA | cytosol | 2.3.1.16 | - | -
rxn00806: L-Leucine:2-oxoglutarate aminotransferase | 2-Oxoglutarate + L-Leucine <-> L-Glutamate + 4MOP | cytosol | 2.6.1.42, 2.6.1.6, 2.6.1.67 | - | -
rxn00903: L-Valine:2-oxoglutarate aminotransferase | 2-Oxoglutarate + L-Valine <-> L-Glutamate + 3-Methyl-2-oxobutanoate | cytosol | 2.6.1.42, 2.6.1.6 | - | -
rxn01575: L-Isoleucine:2-oxoglutarate aminotransferase | 2-Oxoglutarate + L-Isoleucine <-> L-Glutamate + 3MOP | cytosol | 2.6.1.42 | - | -
rxn02926: L-3-Amino-isobutanoate:2-oxoglutarate aminotransferase | 2-Oxoglutarate + L-3-Amino-isobutyrate <-> L-Glutamate + 3-Oxo-2-methylpropanoate | cytosol | 2.6.1.22 | - | -
rxn02925: L-Alanine:3-oxopropanoate aminotransferase | L-Alanine + 3-Oxo-2-methylpropanoate <-> Pyruvate + L-3-Amino-isobutyrate | cytosol | 2.6.1.18 | - | -
rxn01504: (S)-3-Hydroxy-3-methylglutaryl-CoA hydro-lyase | HMG-CoA <-> H2O + 3-Methylglutaconyl-CoA | cytosol | 4.2.1.18 | - | -
rxn02889: 3-Methylcrotonoyl-CoA:carbon-dioxide ligase (ADP-forming) | ATP + H2CO3 + Dimethylacryloyl-CoA <-> ADP + Phosphate + H+ + 3-Methylglutaconyl-CoA | cytosol | 6.4.1.4 | - | -
rxn02888: 3-Hydroxyisopentyl-CoA hydro-lyase | 3-Hydroxyisovaleryl-CoA -> H2O + Dimethylacryloyl-CoA | cytosol | 4.2.1.17 | - | -
rxn02933: (2S,3S)-3-hydroxy-2-methylbutanoyl-CoA:NAD+ oxidoreductase | NADH + H+ + 2-Methylacetoacetyl-CoA -> NAD + 2-methyl-3-hydroxy-butyryl-CoA | cytosol | 1.1.1.35, 1.1.1.178 | - | -
rxn02934: (2S,3S)-3-Hydroxy-2-methylbutanoyl-CoA hydro-liase | 2-methyl-3-hydroxy-butyryl-CoA <-> H2O + Tiglyl-CoA | cytosol | 4.2.1.17 | - | -
rxn02949: (S)-3-Hydroxyisobutyryl-CoA hydro-lyase | H2O + Methacrylyl-CoA <-> (S)-3-Hydroxyisobutyryl-CoA | cytosol | 4.2.1.17 | - | -
rxn03433: (S)-3-Hydroxyisobutyryl-CoA hydrolase | H2O + (S)-3-Hydroxyisobutyryl-CoA -> CoA + H+ + 3-Hydroxyisobutyrate | cytosol | 3.1.2.4 | - | -